One subsystem of Path2Models BMID000000140565, a genome-scale metabolic model of Yersinia enterocolitica subsp. palearctica serotype O:9 / biotype 3 (strain 105.5R(r)): 25 reactions and 10 genes.
The model assigns no subsystems; reactions are grouped by the KEGG pathway of their KEGG reaction, so a group may be only a fragment of its pathway. Arrows are two-way because the pipeline did not curate directions.

1. butanoyl-CoA:acetyl-CoA C-butanoyltransferase, EC 2.3.1.155, 2.3.1.16, 2.3.1.9
   CoA + 3-oxohexanoyl-CoA <-> acetyl-CoA(4-) + butanoyl-CoA  (intracellular)
   Genes: YE105_C0268 or YE105_C2830
   KEGG R01177

2. Hexanoyl-CoA:acetyl-CoA C-acyltransferase, EC 2.3.1.155, 2.3.1.16, 2.3.1.9
   CoA + 3-oxooctanoyl-CoA <-> acetyl-CoA(4-) + hexanoyl-CoA  (intracellular)
   Genes: YE105_C0268 or YE105_C2830
   KEGG R04747

3. Octanoyl-CoA:acetyl-CoA C-acyltransferase, EC 2.3.1.155, 2.3.1.16, 2.3.1.9
   CoA + 3-oxodecanoyl-CoA <-> acetyl-CoA(4-) + octanoyl-CoA(4-)  (intracellular)
   Genes: YE105_C0268 or YE105_C2830
   KEGG R03778

4. Decanoyl-CoA:acetyl-CoA C-acyltransferase, EC 2.3.1.155, 2.3.1.16, 2.3.1.9
   CoA + 3-oxolauroyl-CoA <-> acetyl-CoA(4-) + decanoyl-CoA  (intracellular)
   Genes: YE105_C0268 or YE105_C2830
   KEGG R04742

5. Lauroyl-CoA:acetyl-CoA C-acyltransferase, EC 2.3.1.155, 2.3.1.16, 2.3.1.9
   CoA + 3-oxotetradecanoyl-CoA <-> acetyl-CoA(4-) + lauroyl-CoA(4-)  (intracellular)
   Genes: YE105_C0268 or YE105_C2830
   KEGG R03858

6. myristoyl-CoA:acetylCoA C-myristoyltransferase, EC 2.3.1.155, 2.3.1.16, 2.3.1.9
   CoA + 3-oxopalmitoyl-CoA(4-) <-> acetyl-CoA(4-) + myristoyl-CoA(4-)  (intracellular)
   Genes: YE105_C0268 or YE105_C2830
   KEGG R03991

7. trans-Tetradec-2-enoyl-CoA reductase, EC 1.3.1.38, 1.3.1.8
   H(+) + NADPH + trans-tetradec-2-enoyl-CoA <-> myristoyl-CoA(4-) + NADP(+)  (intracellular)
   Genes: YE105_C1038
   KEGG R03989

8. hexadecanoyl-CoA:NADP+ trans-2-oxidoreductase, EC 1.3.1.38, 1.3.1.8
   H(+) + (E)-hexadec-2-enoyl-CoA + NADPH <-> NADP(+) + palmitoyl-CoA  (intracellular)
   Genes: YE105_C1038
   KEGG R01278

9. trans-Dodec-2-enoyl-CoA reductase, EC 1.3.1.38, 1.3.1.8
   H(+) + NADPH + trans-dodec-2-enoyl-CoA(4-) <-> lauroyl-CoA(4-) + NADP(+)  (intracellular)
   Genes: YE105_C1038
   KEGG R03856

10. trans-Dec-2-enoyl-CoA reductase, EC 1.3.1.38, 1.3.1.8
   H(+) + trans-dec-2-enoyl-CoA + NADPH <-> decanoyl-CoA + NADP(+)  (intracellular)
   Genes: YE105_C1038
   KEGG R04753

11. trans-Oct-2-enoyl-CoA reductase, EC 1.3.1.38, 1.3.1.8
   H(+) + NADPH + trans-oct-2-enoyl-CoA <-> octanoyl-CoA(4-) + NADP(+)  (intracellular)
   Genes: YE105_C1038
   KEGG R03776

12. trans-Hex-2-enoyl-CoA reductase, EC 1.3.1.38, 1.3.1.8
   H(+) + NADPH + trans-hex-2-enoyl-CoA <-> NADP(+) + hexanoyl-CoA  (intracellular)
   Genes: YE105_C1038
   KEGG R06985

13. Palmitoyl-CoA hydrolase, EC 3.1.2.2, 3.1.2.22
   H2O + palmitoyl-CoA <-> H(+) + palmitate + CoA  (intracellular)
   Genes: YE105_C2267 or YE105_C1143 or YE105_C1196 or YE105_C0776 or YE105_C1916
   KEGG R01274

14. (S)-hydroxyhexanoyl-CoA:NAD+ oxidoreductase, EC 1.1.1.211, 1.1.1.35
   H(+) + NADH(2-) + 3-oxohexanoyl-CoA <-> (S)-3-hydroxyhexanoyl-CoA + NAD(+)  (intracellular)
   Genes: YE105_C0269 or YE105_C2829
   KEGG R04748

15. (S)-Hydroxyhexanoyl-CoA hydro-lyase, EC 4.2.1.-, 4.2.1.17, 4.2.1.74
   H2O + trans-hex-2-enoyl-CoA <-> (S)-3-hydroxyhexanoyl-CoA  (intracellular)
   Genes: YE105_C0269 or YE105_C2829
   KEGG R04749

16. (S)-hydroxyoctanoyl-CoA:NAD+ oxidoreductase, EC 1.1.1.211, 1.1.1.35
   H(+) + NADH(2-) + 3-oxooctanoyl-CoA <-> (S)-3-hydroxyoctanoyl-CoA + NAD(+)  (intracellular)
   Genes: YE105_C0269 or YE105_C2829
   KEGG R04745

17. (S)-Hydroxyoctanoyl-CoA hydro-lyase, EC 4.2.1.17, 4.2.1.74
   H2O + trans-oct-2-enoyl-CoA <-> (S)-3-hydroxyoctanoyl-CoA  (intracellular)
   Genes: YE105_C0269 or YE105_C2829
   KEGG R04746

18. (S)-hydroxydecanoyl-CoA:NAD+ oxidoreductase, EC 1.1.1.211, 1.1.1.35
   H(+) + NADH(2-) + 3-oxodecanoyl-CoA <-> (S)-3-hydroxydecanoyl-CoA + NAD(+)  (intracellular)
   Genes: YE105_C0269 or YE105_C2829
   KEGG R04743

19. (S)-Hydroxydecanoyl-CoA hydro-lyase, EC 4.2.1.17, 4.2.1.74
   H2O + trans-dec-2-enoyl-CoA <-> (S)-3-hydroxydecanoyl-CoA  (intracellular)
   Genes: YE105_C0269 or YE105_C2829
   KEGG R04744

20. (S)-3-hydroxydodecanoyl-CoA:NAD+ oxidoreductase, EC 1.1.1.211, 1.1.1.35
   H(+) + NADH(2-) + 3-oxolauroyl-CoA <-> (S)-3-hydroxylauroyl-CoA + NAD(+)  (intracellular)
   Genes: YE105_C0269 or YE105_C2829
   KEGG R04741

21. (S)-3-Hydroxydodecanoyl-CoA hydro-lyase, EC 4.2.1.17, 4.2.1.74
   H2O + trans-dodec-2-enoyl-CoA(4-) <-> (S)-3-hydroxylauroyl-CoA  (intracellular)
   Genes: YE105_C0269 or YE105_C2829
   KEGG R04170

22. (S)-3-Hydroxytetradecanoyl-CoA:NAD+ oxidoreductase, EC 1.1.1.211, 1.1.1.35
   H(+) + NADH(2-) + 3-oxotetradecanoyl-CoA <-> (S)-3-hydroxytetradecanoyl-CoA + NAD(+)  (intracellular)
   Genes: YE105_C0269 or YE105_C2829
   KEGG R04739

23. (S)-3-Hydroxytetradecanoyl-CoA hydro-lyase, EC 4.2.1.17, 4.2.1.74
   H2O + trans-tetradec-2-enoyl-CoA <-> (S)-3-hydroxytetradecanoyl-CoA  (intracellular)
   Genes: YE105_C0269 or YE105_C2829
   KEGG R04740

24. (S)-3-Hydroxyhexadecanoyl-CoA:NAD+ oxidoreductase, EC 1.1.1.211, 1.1.1.35
   H(+) + NADH(2-) + 3-oxopalmitoyl-CoA(4-) <-> NAD(+) + (S)-3-hydroxypalmitoyl-CoA  (intracellular)
   Genes: YE105_C0269 or YE105_C2829
   KEGG R04737

25. (S)-3-Hydroxyhexadecanoyl-CoA hydro-lyase, EC 4.2.1.17, 4.2.1.74
   H2O + (E)-hexadec-2-enoyl-CoA <-> (S)-3-hydroxypalmitoyl-CoA  (intracellular)
   Genes: YE105_C0269 or YE105_C2829
   KEGG R04738

Genes: YE105_C0268, YE105_C2830, YE105_C0269, YE105_C2829, YE105_C2267, YE105_C1143, YE105_C1196, YE105_C0776, YE105_C1916, YE105_C1038

Subsystem: Fatty acid elongation